Path2Models BMID000000140457: Lysine biosynthesis
Organism: Clavibacter michiganensis subsp. sepedonicus (strain ATCC 33113 / JCM 9667)
15 reactions and 14 genes.
The model assigns no subsystems; reactions are grouped by the KEGG pathway of their KEGG reaction, so a group may be only a fragment of its pathway. Arrows are two-way because the pipeline did not curate directions.

1. ATP:L-aspartate 4-phosphotransferase (MNXR861_i), EC 2.7.2.4
   ATP + L-aspartate(1-) <-> 4-phosphonato-L-aspartic acid(2-) + ADP  (intracellular)
   Genes: CMS_RS00815
   KEGG R00480

2. L-Aspartate-4-semialdehyde:NADP+ oxidoreductase (phosphorylating) (MNXR832_i), EC 1.2.1.11
   H(+) + 4-phosphonato-L-aspartic acid(2-) + NADPH <-> L-aspartate 4-semialdehyde + NADP(+) + phosphate  (intracellular)
   Genes: CMS_RS00820
   KEGG R02291

3. L-Homoserine:NAD+ oxidoreductase (MNXR3044_i), EC 1.1.1.3
   H(+) + NADH(2-) + L-aspartate 4-semialdehyde <-> L-homoserine zwitterion + NAD(+)  (intracellular)
   Genes: CMS_RS07320
   KEGG R01773

4. L-homoserine:NADP+ oxidoreductase (MNXR3045_i), EC 1.1.1.3
   H(+) + L-aspartate 4-semialdehyde + NADPH <-> L-homoserine zwitterion + NADP(+)  (intracellular)
   Genes: CMS_RS07320
   KEGG R01775

5. 2,3,4,5-Tetrahydrodipicolinate:NADP+ oxidoreductase (MNXR1556_i), EC 1.3.1.26
   H(+) + NADPH + (S)-2,3-dihydrodipicolinate <-> (S)-2,3,4,5-tetrahydrodipicolinate(2-) + NADP(+)  (intracellular)
   Genes: dapB
   KEGG R04199

6. 2,3,4,5-Tetrahydrodipicolinate:NAD+ oxidoreductase (MNXR15595_i), EC 1.3.1.26
   H(+) + NADH(2-) + (S)-2,3-dihydrodipicolinate <-> (S)-2,3,4,5-tetrahydrodipicolinate(2-) + NAD(+)  (intracellular)
   Genes: dapB
   KEGG R04198

7. Succinyl-CoA:2,3,4,5-tetrahydropyridine-2,6-dicarboxylate N-succinyltransferase (MNXR5036_i), EC 2.3.1.117
   H2O + (S)-2,3,4,5-tetrahydrodipicolinate(2-) + succinyl-CoA(5-) <-> CoA + L-2-succinylamino-6-oxoheptanedioate(3-)  (intracellular)
   Genes: dapD
   KEGG R04365

8. N-Succinyl-L-2,6-diaminoheptanedioate:2-oxoglutarate amino-transferase (MNXR32377_i), EC 2.6.1.17
   L-2-succinylamino-6-oxoheptanedioate(3-) + L-glutamate <-> N-(3-carboxylatopropionyl)-LL-2,6-diaminopimelate(2-) + 2-oxoglutarate  (intracellular)
   Genes: CMS_RS10495
   KEGG R04475

9. N-Succinyl-LL-2,6-diaminoheptanedioate amidohydrolase (MNXR4792_i), EC 3.5.1.18
   succinate(2-) + (2S,6S)-2,6-diaminopimelic acid dizwitterion <-> N-(3-carboxylatopropionyl)-LL-2,6-diaminopimelate(2-) + H2O  (intracellular)
   Genes: dapE
   KEGG R02734

10. L-aspartate-4-semialdehyde hydro-lyase [adding pyruvate and cyclizing; (2S,4S)-4-hydroxy-2,3,4,5-tetrahydrodipicolinate-forming] (MNXR61396_i), EC 4.3.3.-, 4.3.3.7
   pyruvate + L-aspartate 4-semialdehyde <-> H(+) + H2O + (4S)-4-hydroxy-2,3,4,5-tetrahydro-(2S)-dipicolinate  (intracellular)
   Genes: CMS_RS00340 or dapA
   KEGG R10147

11. UDP-N-acetylmuramoyl-L-alanyl-D-glutamyl-meso-2,6-diaminoheptanedioate:D-alanyl-D-alanine ligase(ADP-forming) (MNXR5251_i), EC 6.3.2.10, 6.3.2.15
   H(+) + UDP-N-acetylmuramoyl-L-alanyl-D-glutamyl-6-carboxy-L-lysyl-D-alanyl-D-alanine + ADP + phosphate <-> UDP-N-acetylmuramoyl-L-alanyl-D-gamma-glutamyl-meso-2,6-diaminoheptanedioate(4-) + ATP + D-alanyl-D-alanine  (intracellular)
   Genes: CMS_RS06770
   KEGG R04617

12. UDP-N-acetylmuramoyl-L-alanyl-D-glutamate:(L)-meso-2,6-diaminoheptanedioate gamma-ligase (ADP-forming) (MNXR5186_i), EC 6.3.2.13
   H(+) + UDP-N-acetylmuramoyl-L-alanyl-D-gamma-glutamyl-meso-2,6-diaminoheptanedioate(4-) + ADP + phosphate <-> ATP + meso-2,6-diaminopimelic acid dizwitterion + UDP-N-acetylmuramoyl-L-alanyl-D-glutamate(4-)  (intracellular)
   Genes: CMS_RS06765
   KEGG R02788

13. LL-2,6-Diaminoheptanedioate 2-epimerase (MNXR1432_i), EC 5.1.1.7
   (2S,6S)-2,6-diaminopimelic acid dizwitterion <-> meso-2,6-diaminopimelic acid dizwitterion  (intracellular)
   Genes: dapF
   KEGG R02735

14. meso-2,6-diaminoheptanedioate carboxy-lyase (L-lysine-forming) (MNXR1430_i), EC 4.1.1.20
   H(+) + meso-2,6-diaminopimelic acid dizwitterion <-> CO(2) + L-lysinium(1+)  (intracellular)
   Genes: CMS_RS07315
   KEGG R00451

15. 2-Hydroxybutane-1,2,4-tricarboxylate hydro-lyase (MNXR3441_i), EC 4.2.1.114, 4.2.1.36, 4.2.1.79
   H2O + but-1-ene-1,2,4-tricarboxylate <-> (2R)-homocitrate  (intracellular)
   Genes: acnA
   KEGG R03444

Genes: CMS_RS00815, CMS_RS00820, CMS_RS07320, CMS_RS06770, CMS_RS00340, dapA, dapB, dapD, CMS_RS10495, dapE, dapF, CMS_RS07315, CMS_RS06765, acnA